Cysteine and methionine metabolism - Cellvibrio sp. KY-GH-1
KEGG pathway ceg00270
Organism: Cellvibrio sp. KY-GH-1 (Prokaryotes > Bacteria > other Gammaproteobacteria > Cellvibrio)
The steps and any description are KEGG's general ones. This genome's genes are matched to them by orthology.
Class: Metabolism > Amino acid metabolism

Cysteine and methionine are sulfur-containing amino acids. Cysteine is synthesized from serine through different pathways in different organism groups. In bacteria and plants, cysteine is converted from serine (via acetylserine) by transfer of hydrogen sulfide. In animals, methionine-derived homocysteine is used as sulfur source and its condensation product with serine (cystathionine) is converted to cysteine. Cysteine is metabolized to pyruvate in multiple routes. Methionine is an essential amino acid, which animals cannot synthesize. In bacteria and plants, methionine is synthesized from aspartate. S-Adenosylmethionine (SAM), synthesized from methionine and ATP, is a methyl group donor in many important transfer reactions including DNA methylation for regulation of gene expression. SAM may also be used to regenerate methionine in the methionine salvage pathway.

Cysteine biosynthesis, serine => cysteine (module M00021, complete in this genome):
1) L-Serine <=> O-Acetyl-L-serine. L-Serine + Acetyl-CoA <=> O-Acetyl-L-serine + CoA (R00586, EC 2.3.1.30). Catalysed by serine O-acetyltransferase: D0C16_00655, D0C16_14235, D0C16_14585.
2) O-Acetyl-L-serine + Hydrogen sulfide => L-Cysteine. O-Acetyl-L-serine + Hydrogen sulfide <=> L-Cysteine + Acetate (R00897, EC 2.5.1.47). Catalysed by cysteine synthase: cysK (D0C16_09670).

Methionine biosynthesis, aspartate => homoserine => methionine (module M00017, partly present):
1) L-Aspartate => 4-Phospho-L-aspartate. ATP + L-Aspartate <=> ADP + 4-Phospho-L-aspartate (R00480, EC 2.7.2.4). Catalysed by aspartate kinase: D0C16_08955.
2) 4-Phospho-L-aspartate => L-Aspartate 4-semialdehyde. L-Aspartate 4-semialdehyde + Orthophosphate + NADP+ <=> 4-Phospho-L-aspartate + NADPH + H+ (R02291, EC 1.2.1.11). Catalysed by aspartate-semialdehyde dehydrogenase: asd (D0C16_06075).
3) L-Aspartate 4-semialdehyde <=> L-Homoserine. L-Homoserine + NAD+ <=> L-Aspartate 4-semialdehyde + NADH + H+ (R01773, EC 1.1.1.3). Catalysed by homoserine dehydrogenase: D0C16_00740. Alternatively: L-Homoserine + NADP+ <=> L-Aspartate 4-semialdehyde + NADPH + H+ (R01775, EC 1.1.1.3). Catalysed by homoserine dehydrogenase: D0C16_00740.
4) L-Homoserine <=> O-Succinyl-L-homoserine. Succinyl-CoA + L-Homoserine <=> CoA + O-Succinyl-L-homoserine (R01777, EC 2.3.1.46). Catalysed by homoserine O-acetyltransferase/O-succinyltransferase: D0C16_16315.
5) O-Succinyl-L-homoserine => L-Cystathionine. Reaction R03260. No gene is listed for this step.
6) From the product of step 3: L-Homoserine => O-Phospho-L-homoserine. Reaction R01771. No gene is listed for this step.
7) O-Phospho-L-homoserine => L-Cystathionine. Reaction R13363. No gene is listed for this step.
8) L-Cystathionine => L-Homocysteine. L-Cystathionine + H2O <=> L-Homocysteine + Ammonia + Pyruvate (R01286, EC 4.4.1.13). Catalysed by cysteine-S-conjugate beta-lyase: D0C16_03060.
9) L-Homocysteine => L-Methionine. 5-Methyltetrahydrofolate + L-Homocysteine <=> Tetrahydrofolate + L-Methionine (R00946, EC 2.1.1.13). Catalysed by 5-methyltetrahydrofolate--homocysteine methyltransferase: D0C16_07370. Alternatively: 5-Methyltetrahydropteroyltri-L-glutamate + L-Homocysteine <=> Tetrahydropteroyltri-L-glutamate + L-Methionine (R04405, EC 2.1.1.14). Catalysed by 5-methyltetrahydropteroyltriglutamate--homocysteine methyltransferase: D0C16_07530.

Methionine degradation (module M00035, partly present):
1) L-Methionine => S-Adenosyl-L-methionine. Orthophosphate + Diphosphate + S-Adenosyl-L-methionine <=> ATP + L-Methionine + H2O (R00177, EC 2.5.1.6). Catalysed by S-adenosylmethionine synthetase: D0C16_15280.
2) S-Adenosyl-L-methionine => S-Adenosyl-L-homocysteine. S-Adenosyl-L-methionine + DNA cytosine <=> S-Adenosyl-L-homocysteine + 5-Methylcytosine in DNA (R04858, EC 2.1.1.37). Catalysed by DNA (cytosine-5)-methyltransferase 1: D0C16_05655, D0C16_17705.
3) S-Adenosyl-L-homocysteine => L-Homocysteine. S-Adenosyl-L-homocysteine + H2O <=> Adenosine + L-Homocysteine (R00192, EC 3.13.2.1). Catalysed by adenosylhomocysteinase: D0C16_15285.
4) L-Serine + L-Homocysteine => L-Cystathionine. Reaction R01290. No gene is listed for this step.

Further reactions:
  S-Adenosylmethioninamine => 5'-Methylthioadenosine. S-Adenosylmethioninamine + Putrescine <=> 5'-Methylthioadenosine + Spermidine (R01920, EC 2.5.1.16). Catalysed by spermidine synthase: D0C16_04395.
  5'-Methylthioadenosine => S-Methyl-5-thio-D-ribose 1-phosphate. 5'-Methylthioadenosine + Orthophosphate <=> Adenine + S-Methyl-5-thio-D-ribose 1-phosphate (R01402, EC 2.4.2.28). Catalysed by purine-nucleoside/S-methyl-5'-thioadenosine phosphorylase / adenosine deaminase: pgeF (D0C16_19460).
  Methanethiol => L-Methionine. O-Acetyl-L-homoserine + Methanethiol <=> L-Methionine + Acetate (R00651, EC 2.5.1.49). Catalysed by O-acetylhomoserine (thiol)-lyase: D0C16_00395.
  5'-Methylthioadenosine => 5'-S-Methyl-5'-thioinosine. 5'-Methylthioadenosine + H2O <=> 5'-S-Methyl-5'-thioinosine + Ammonia (R09660, EC 3.5.4.31). Catalysed by 5-methylthioadenosine/S-adenosylhomocysteine deaminase: D0C16_03200.
  5'-S-Methyl-5'-thioinosine => S-Methyl-5-thio-D-ribose 1-phosphate. 5'-S-Methyl-5'-thioinosine + Orthophosphate <=> Hypoxanthine + S-Methyl-5-thio-D-ribose 1-phosphate (R09668, EC 2.4.2.44). Catalysed by 5'-methylthioinosine phosphorylase: D0C16_05985.
  S-Inosyl-L-homocysteine => S-Adenosyl-L-homocysteine. S-Adenosyl-L-homocysteine + H2O <=> S-Inosyl-L-homocysteine + Ammonia (R00193, EC 3.5.4.28). Catalysed by 5-methylthioadenosine/S-adenosylhomocysteine deaminase: D0C16_03200.
  L-Homoserine => O-Acetyl-L-homoserine. Acetyl-CoA + L-Homoserine <=> CoA + O-Acetyl-L-homoserine (R01776, EC 2.3.1.31). Catalysed by homoserine O-acetyltransferase/O-succinyltransferase: D0C16_16315.
  O-Acetyl-L-homoserine => L-Homocysteine. O-Acetyl-L-homoserine + Hydrogen sulfide <=> L-Homocysteine + Acetate (R01287, EC 2.5.1.49). Catalysed by O-acetylhomoserine (thiol)-lyase: D0C16_00395.
  O-Acetyl-L-homoserine => L-Homocysteine. O-Acetyl-L-homoserine + Thiosulfate + Thioredoxin + H+ <=> L-Homocysteine + Sulfite + Thioredoxin disulfide + Acetate (R02026). Catalysed by O-acetylhomoserine (thiol)-lyase: D0C16_00395.
  2-Oxobutanoate <=> (S)-2-Aminobutanoate. (S)-2-Aminobutanoate + 2-Oxoglutarate <=> 2-Oxobutanoate + L-Glutamate (R10991, EC 2.6.1.42). Catalysed by branched-chain amino acid aminotransferase: ilvE (D0C16_07685), D0C16_14660.
  (S)-2-Aminobutanoate => gamma-L-Glutamyl-L-2-aminobutyrate. ATP + L-Glutamate + (S)-2-Aminobutanoate <=> ADP + Orthophosphate + gamma-L-Glutamyl-L-2-aminobutyrate (R10993, EC 6.3.2.2). Catalysed by glutamate---cysteine ligase: D0C16_19140.
  gamma-L-Glutamyl-L-2-aminobutyrate => Ophthalmate. ATP + gamma-L-Glutamyl-L-2-aminobutyrate + Glycine <=> ADP + Orthophosphate + Ophthalmate (R10994, EC 6.3.2.3). Catalysed by glutathione synthase: D0C16_16465.
  O-Succinyl-L-homoserine => L-Homocysteine. O-Succinyl-L-homoserine + Hydrogen sulfide <=> L-Homocysteine + Succinate (R01288, EC 2.5.1.-). Catalysed by O-succinylhomoserine sulfhydrylase: D0C16_06020.
  L-Cysteine <=> Pyruvate. L-Cysteine + H2O <=> Hydrogen sulfide + Pyruvate + Ammonia (R00782, EC 4.4.1.13). Catalysed by cysteine-S-conjugate beta-lyase: D0C16_03060.
  3-Sulfino-L-alanine => 3-Sulfinylpyruvate. 3-Sulfino-L-alanine + 2-Oxoglutarate <=> 3-Sulfinylpyruvate + L-Glutamate (R02619, EC 2.6.1.1). Catalysed by aspartate aminotransferase: D0C16_10460.
  Mercaptopyruvate => Pyruvate. Mercaptopyruvate + Thioredoxin <=> Hydrogen sulfide + Pyruvate + Thioredoxin disulfide (R03105, EC 2.8.1.2). Catalysed by thiosulfate/3-mercaptopyruvate sulfurtransferase: D0C16_02855, D0C16_20240.
  L-Cysteine <=> Mercaptopyruvate. L-Cysteine + 2-Oxoglutarate <=> Mercaptopyruvate + Glutamate (R00896, EC 2.6.1.1). Catalysed by aspartate aminotransferase: D0C16_10460.
  L-Cysteate <=> 3-Sulfopyruvate. L-Cysteate + 2-Oxoglutarate <=> 3-Sulfopyruvate + L-Glutamate (R02433, EC 2.6.1.1). Catalysed by aspartate aminotransferase: D0C16_10460.
  L-Cystine => Thiocysteine. L-Cystine + H2O <=> Pyruvate + Ammonia + Thiocysteine (R02408, EC 4.4.1.13). Catalysed by cysteine-S-conjugate beta-lyase: D0C16_03060.
  O-Phospho-L-serine <=> 3-Phosphonooxypyruvate. O-Phospho-L-serine + 2-Oxoglutarate <=> 3-Phosphonooxypyruvate + L-Glutamate (R04173, EC 2.6.1.52). Catalysed by phosphoserine aminotransferase: D0C16_00185.
  3-Phosphonooxypyruvate <=> 3-Phospho-D-glycerate. 3-Phospho-D-glycerate + NAD+ <=> 3-Phosphonooxypyruvate + NADH + H+ (R01513, EC 1.1.1.95). Catalysed by D-3-phosphoglycerate dehydrogenase / 2-oxoglutarate reductase: D0C16_00190, D0C16_15180.
  O-Phospho-L-serine => L-Cysteine. O-Phospho-L-serine + Hydrogen sulfide <=> L-Cysteine + Orthophosphate (R07274, EC 2.5.1.47). Catalysed by cysteine synthase: cysK.
  1-Aminocyclopropane-1-carboxylate => 2-Oxobutanoate. 1-Aminocyclopropane-1-carboxylate + H2O <=> 2-Oxobutanoate + Ammonia (R00997, EC 3.5.99.7). Catalysed by 1-aminocyclopropane-1-carboxylate deaminase: D0C16_06685.
  O-Acetyl-L-serine => S-Sulfo-L-cysteine. O-Acetyl-L-serine + Thiosulfate <=> S-Sulfo-L-cysteine + Acetate (R03132, EC 2.5.1.144). Catalysed by S-sulfo-L-cysteine synthase (O-acetyl-L-serine-dependent): cysM (D0C16_23650).
  (2R)-3-Sulfolactate <=> 3-Sulfopyruvate. (2R)-3-Sulfolactate + NAD+ <=> 3-Sulfopyruvate + NADH + H+ (R07136, EC 1.1.1.37). Catalysed by malate dehydrogenase: D0C16_04215.

Modules complete in this genome:
  Cysteine biosynthesis, serine => cysteine (M00021)
